AGORA2 Acinetobacter lwoffii NCTC 5866: Naphthalene degradation
Organism: Acinetobacter lwoffii NCTC 5866
3 reactions and 1 gene.

- 4-Hydroxymethylsalicylate + 2 H+ + NADH + O2 -> 4-Hydroxymethylcatechol + CO2 + H2O + NAD+ in the cytosol. salicylate,NADH:oxygen oxidoreductase (EC 1.14.13.1), encoded by P800_RS04670.
- 2 H+ + m-Cresotic acid + NADH + O2 -> 4-Methylcatechol + CO2 + H2O + NAD+ in the cytosol. salicylate,NADH:oxygen oxidoreductase (EC 1.14.13.1), encoded by P800_RS04670.
- 3-Methylsalicylate + 2 H+ + NADH + O2 -> 3-Methylcatechol + CO2 + H2O + NAD+ in the cytosol. salicylate,NADH:oxygen oxidoreductase (EC 1.14.13.1), encoded by P800_RS04670.